Cardiolipin Biosynthesis CL(i-13:0/a-17:0/i-18:0/18:2(9Z,11Z))[rac] (SMP0421197)

Organism: Mus musculus
Category: Metabolite Pathway / Metabolic

Description
Cardiolipin (CL) is an important component of the inner mitochondrial membrane where it constitutes about 20% of the total lipid composition. It is essential for the optimal function of numerous enzymes that are involved in mitochondrial energy metabolism (Wikipedia). Cardiolipin biosynthesis occurs mainly in the mitochondria, but there also exists an alternative synthesis route for CDP-diacylglycerol that takes place in the endoplasmic reticulum. This second route may supplement this pathway. All membrane-localized enzymes are coloured dark green in the image. First, dihydroxyacetone phosphate (or glycerone phosphate) from glycolysis is used by the cytosolic enzyme glycerol-3-phosphate dehydrogenase [NAD(+)] to synthesize sn-glycerol 3-phosphate. Second, the mitochondrial outer membrane enzyme glycerol-3-phosphate acyltransferase esterifies an acyl-group to the sn-1 position of sn-glycerol 3-phosphate to form 1-acyl-sn-glycerol 3-phosphate (lysophosphatidic acid or LPA). Third, the enzyme 1-acyl-sn-glycerol-3-phosphate acyltransferase converts LPA into phosphatidic acid (PA or 1,2-diacyl-sn-glycerol 3-phosphate) by esterifying an acyl-group to the sn-2 position of the glycerol backbone. PA is then transferred to the inner mitochondrial membrane to continue cardiolipin synthesis. Fourth, magnesium-dependent phosphatidate cytidylyltransferase catalyzes the conversion of PA into CDP-diacylglycerol. Fifth, CDP-diacylglycerol--glycerol-3-phosphate 3-phosphatidyltransferase synthesizes phosphatidylglycerophosphate (PGP). Sixth, phosphatidylglycerophosphatase and protein-tyrosine phosphatase dephosphorylates PGP to form phosphatidylglycerol (PG). Last, cardiolipin synthase catalyzes the synthesis of cardiolipin by transferring a phosphatidyl group from a second CDP-diacylglycerol to PG. It requires a divalent metal cation cofactor.

References
PMID 3027100, PMID 3755721, PMID 3015943, PMID 1721057, PMID 16682971, PMID 16141072